# Cardiolipin Biosynthesis CL(18:4(6Z,9Z,12Z,15Z)/20:3(11Z,14Z,17Z)/18:2(9Z,12Z)/20:2(11Z,14Z)) (SMP0248296)

Organism: Homo sapiens
Category: Metabolite Pathway / Metabolic

## Description
Cardiolipin (CL) is an important component of the inner mitochondrial membrane where it constitutes about 20% of the total lipid composition. It is essential for the optimal function of numerous enzymes that are involved in mitochondrial energy metabolism (Wikipedia). Cardiolipin biosynthesis occurs mainly in the mitochondria, but there also exists an alternative synthesis route for CDP-diacylglycerol that takes place in the endoplasmic reticulum. This second route may supplement this pathway. All membrane-localized enzymes are coloured dark green in the image. First, dihydroxyacetone phosphate (or glycerone phosphate) from glycolysis is used by the cytosolic enzyme glycerol-3-phosphate dehydrogenase [NAD(+)] to synthesize sn-glycerol 3-phosphate. Second, the mitochondrial outer membrane enzyme glycerol-3-phosphate acyltransferase esterifies an acyl-group to the sn-1 position of sn-glycerol 3-phosphate to form 1-acyl-sn-glycerol 3-phosphate (lysophosphatidic acid or LPA). Third, the enzyme 1-acyl-sn-glycerol-3-phosphate acyltransferase converts LPA into phosphatidic acid (PA or 1,2-diacyl-sn-glycerol 3-phosphate) by esterifying an acyl-group to the sn-2 position of the glycerol backbone. PA is then transferred to the inner mitochondrial membrane to continue cardiolipin synthesis. Fourth, magnesium-dependent phosphatidate cytidylyltransferase catalyzes the conversion of PA into CDP-diacylglycerol. Fifth, CDP-diacylglycerol--glycerol-3-phosphate 3-phosphatidyltransferase synthesizes phosphatidylglycerophosphate (PGP). Sixth, phosphatidylglycerophosphatase and protein-tyrosine phosphatase dephosphorylates PGP to form phosphatidylglycerol (PG). Last, cardiolipin synthase catalyzes the synthesis of cardiolipin by transferring a phosphatidyl group from a second CDP-diacylglycerol to PG. It requires a divalent metal cation cofactor.

## Reactions among these elements
1. Dihydroxyacetone phosphate + NADH => Glycerol 3-phosphate + NAD; enzyme: Glycerol-3-phosphate dehydrogenase [NAD(+)], cytoplasmic (GPD1)
2. Stearidonoyl-CoA + Glycerol 3-phosphate => Coenzyme A + LysoPA(18:4(6Z,9Z,12Z,15Z)/0:0); enzyme: Glycerol-3-phosphate acyltransferase (GPAM)

## Proteins
Glycerol-3-phosphate dehydrogenase [NAD(+)], cytoplasmic (GPD1, P21695); 1-Acyl-sn-glycerol-3-phosphate acyltransferase epsilon (AGPAT5, Q9NUQ2); Phosphatidate cytidylyltransferase 2 (CDS2, O95674); CDP-diacylglycerol--glycerol-3-phosphate 3-phosphatidyltransferase, mitochondrial (PGS1, Q32NB8); Phosphatidylglycerophosphatase and protein-tyrosine phosphatase 1 (PTPMT1, Q8WUK0); Cardiolipin synthase (CRLS1, Q9UJA2); Glycerol-3-phosphate acyltransferase

## Genes in the diagram
GPAM

## Metabolites
Coenzyme A; Cytidine monophosphate; Cytidine triphosphate; Dihydroxyacetone phosphate; Eicosatrienoyl-CoA; Glycerol 3-phosphate; Hydrogen Ion; LysoPA(18:4(6Z,9Z,12Z,15Z)/0:0); NAD; NADH; PG(16:0/16:0); Phosphate; Pyrophosphate; Stearidonoyl-CoA; Water

## References
PMID 16678169, PMID 21173190, PMID 22409430, PMID 18238778, PMID 16460752, PMID 24549054, PMID 7772607, PMID 14702039, PMID 17974005